iCTH669 (jonathanrsr/ChE-411-Project): Citric Acid Cycle
Organism: an organism or community that the file does not name
5 reactions and 7 genes.
The model file names no subsystems; reactions are grouped by the subsystem or pathway that their identifiers have in BiGG, VMH, KEGG or MetaCyc, so a group may be only a fragment of its pathway.

1. Isocitrate dehydrogenase (NADP), EC 1.1.1.42
   Isocitrate_c + NADP_c → 2 Oxoglutarate c + CO2_c + NADPH_c  (cytosol)
   Genes: GenBank_isocitrate_dehydrogenase,_NADP__dependent_Clo1313_1944

2. Citrate synthase, EC 2.3.3.1, 2.3.3.3
   Acetyl CoA c + H2O_c + Oxaloacetate_c → Citrate_c + CoA_c + H plus c  (cytosol)
   Genes: GenBank_Citrate_synthase_Clo1313_0578 or GenBank_pyruvate_carboxyltransferase_Clo1313_0708

3. Aconitate hydratase, EC 4.2.1.3
   Citrate_c ⇌ Isocitrate_c  (cytosol)
   Genes: GenBank_aconitate_hydratase_Clo1313_0709

4. Malate dehydrogenase, EC 1.1.1.37
   H plus c + NADH_c + Oxaloacetate_c → L Malate c + NAD_c  (cytosol)
   Genes: GenBank_malic_protein_NAD__binding_protein_Clo1313_1879

5. Fumarase, EC 4.2.1.2
   L Malate c ⇌ Fumarate_c + H2O_c  (cytosol)
   Genes: GenBank_hydro__lyase,_Fe__S_type,_tartrate/fumarate_subfamily,_alpha_subunit_Clo1313_0640 or GenBank_hydro__lyase,_Fe__S_type,_tartrate/fumarate_subfamily,_beta_subunit_Clo1313_0641

Genes: GenBank_isocitrate_dehydrogenase,_NADP__dependent_Clo1313_1944, GenBank_Citrate_synthase_Clo1313_0578, GenBank_pyruvate_carboxyltransferase_Clo1313_0708, GenBank_hydro__lyase,_Fe__S_type,_tartrate/fumarate_subfamily,_alpha_subunit_Clo1313_0640, GenBank_hydro__lyase,_Fe__S_type,_tartrate/fumarate_subfamily,_beta_subunit_Clo1313_0641, GenBank_aconitate_hydratase_Clo1313_0709, GenBank_malic_protein_NAD__binding_protein_Clo1313_1879